One subsystem of GCF_019130895.1 (pascalaldo/bigg_models_data), a genome-scale metabolic model of an organism or community that the file does not name: 3 reactions and 3 genes.
The model file names no subsystems; reactions are grouped by the subsystem or pathway that their identifiers have in BiGG, VMH, KEGG or MetaCyc, so a group may be only a fragment of its pathway.

- Trans-2-Methylbut-2-enoyl-CoA + H2O -> (S)-3-Hydroxy-2-methylbutyryl-CoA in the cytosol. 2 Methylprop 2 enoyl CoA  2 Methylbut 2 enoyl CoA (EC 4.2.1.17), encoded by CLOINNGCF_019130895_13215. Rhea 31119, 31120; KEGG R04204; MetaNetX MNXR97894.
- (S)-3-Hydroxy-2-methylbutyryl-CoA + NAD+ <-> 2-Methyl-3-acetoacetyl-CoA + H+ + NADH in the cytosol. 3 hydroxyacyl CoA dehydrogenase  2 Methylacetoacetyl CoA (EC 1.1.1.178, 1.1.1.35), encoded by CLOINNGCF_019130895_18200. Rhea 13281, 13282; KEGG R04203; MetaNetX MNXR100550.
- 2-Methyl-3-acetoacetyl-CoA + CoA -> Acetyl-CoA + Propanoyl-CoA in the cytosol. 2-Methylacetyl-CoA thiolase (EC 2.3.1.16, 2.3.1.9), encoded by CLOINNGCF_019130895_13240. Rhea 30719, 30720; KEGG R00927; MetaNetX MNXR95195.

Genes: CLOINNGCF_019130895_13215, CLOINNGCF_019130895_18200, CLOINNGCF_019130895_13240

Subsystem: Valine, leucine and isoleucine degradation